One subsystem of EMBL GEMs Mycobacterium icosiumassiliensis 8WA6, a genome-scale metabolic model of Mycobacterium icosiumassiliensis 8WA6: 9 reactions.
The model file names no subsystems; reactions are grouped by the subsystem or pathway that their identifiers have in BiGG, VMH, KEGG or MetaCyc, so a group may be only a fragment of its pathway.

1. Catechol transport via diffusion  extracellular to periplasm
   Catechol [extracellular space] <=> Catechol [periplasm]

2. Fe-enterobactin transport via ton system (extracellular)
   Fe-enterobactin [extracellular space] + H+ [periplasm] => H+ [cytosol] + Fe-enterobactin [periplasm]

3. Hexadecenoate transport via facilitated irreversible diffusion (extracellular to periplasm)
   Hexadecenoate (n-C16:1) [extracellular space] => Hexadecenoate (n-C16:1) [periplasm]

4. 4-hydroxyphenylacetate transport via diffusion (extracellular to periplasm)
   4-Hydroxyphenylacetate [extracellular space] <=> 4-Hydroxyphenylacetate [periplasm]

5. Protoheme transport irreversible out via diffusion (periplasm to extracellular)
   Protoheme [periplasm] => Protoheme [extracellular space]

6. P Xylt1
   P-methyltoluene [extracellular space] <=> P-methyltoluene [periplasm]

7. Salmochelin S4 Fe III transport via ton system extracellular
   H+ [periplasm] + Salmochelin-S4-Fe-III [extracellular space] => H+ [cytosol] + Salmochelin-S4-Fe-III [periplasm]

8. Tetradecenoate transport via facilitated irreversible diffusion (extracellular to periplasm)
   Tetradecenoate (n-C14:1) [extracellular space] => Tetradecenoate (n-C14:1) [periplasm]

9. Vanillate transport via diffusion  extracellular to periplasm
   Vanillate [extracellular space] <=> Vanillate [periplasm]

Subsystem: Transport, Outer Membrane